Lysine biosynthesis - Pseudonocardia sp. HH130629-09
KEGG pathway pseh00300
Organism: Pseudonocardia sp. HH130629-09 (Prokaryotes > Bacteria > Actinomycetota > Pseudonocardia)
Projected from a reference pathway through KEGG orthologs, so not all of it need apply to this organism.
Class: Metabolism > Amino acid metabolism

[Lysine biosynthesis, succinyl-DAP pathway, aspartate => lysine (module M00016, complete in this genome)]
1. L-Aspartate => 4-Phospho-L-aspartate. ATP + L-Aspartate <=> ADP + 4-Phospho-L-aspartate (R00480, EC 2.7.2.4). Catalysed by aspartate kinase: XF36_23325.
2. 4-Phospho-L-aspartate => L-Aspartate 4-semialdehyde. L-Aspartate 4-semialdehyde + Orthophosphate + NADP+ <=> 4-Phospho-L-aspartate + NADPH + H+ (R02291, EC 1.2.1.11). Catalysed by aspartate-semialdehyde dehydrogenase: XF36_23320.
3. L-Aspartate 4-semialdehyde => (2S,4S)-4-Hydroxy-2,3,4,5-tetrahydrodipicolinate. L-Aspartate 4-semialdehyde + Pyruvate <=> (2S,4S)-4-Hydroxy-2,3,4,5-tetrahydrodipicolinate + H2O (R10147, EC 4.3.3.7). Catalysed by 4-hydroxy-tetrahydrodipicolinate synthase: XF36_17150, XF36_17495.
4. (2S,4S)-4-Hydroxy-2,3,4,5-tetrahydrodipicolinate => 2,3,4,5-Tetrahydrodipicolinate. 2,3,4,5-Tetrahydrodipicolinate + NAD+ + H2O <=> (2S,4S)-4-Hydroxy-2,3,4,5-tetrahydrodipicolinate + NADH + H+ (R04198, EC 1.17.1.8). Catalysed by 4-hydroxy-tetrahydrodipicolinate reductase: XF36_17550. Alternatively: 2,3,4,5-Tetrahydrodipicolinate + NADP+ + H2O <=> (2S,4S)-4-Hydroxy-2,3,4,5-tetrahydrodipicolinate + NADPH + H+ (R04199, EC 1.17.1.8). Catalysed by 4-hydroxy-tetrahydrodipicolinate reductase: XF36_17550.
5. 2,3,4,5-Tetrahydrodipicolinate => N-Succinyl-2-L-amino-6-oxoheptanedioate. Succinyl-CoA + 2,3,4,5-Tetrahydrodipicolinate + H2O <=> CoA + N-Succinyl-2-L-amino-6-oxoheptanedioate (R04365, EC 2.3.1.117). Catalysed by 2,3,4,5-tetrahydropyridine-2,6-dicarboxylate N-succinyltransferase: XF36_20325.
6. N-Succinyl-2-L-amino-6-oxoheptanedioate <=> N-Succinyl-LL-2,6-diaminoheptanedioate. N-Succinyl-LL-2,6-diaminoheptanedioate + 2-Oxoglutarate <=> N-Succinyl-2-L-amino-6-oxoheptanedioate + L-Glutamate (R04475, EC 2.6.1.17). Catalysed by acetylornithine/N-succinyldiaminopimelate aminotransferase: XF36_14110; N-succinyldiaminopimelate aminotransferase: XF36_25980.
7. N-Succinyl-LL-2,6-diaminoheptanedioate => LL-2,6-Diaminoheptanedioate. N-Succinyl-LL-2,6-diaminoheptanedioate + H2O <=> Succinate + LL-2,6-Diaminoheptanedioate (R02734, EC 3.5.1.18). Catalysed by succinyl-diaminopimelate desuccinylase: XF36_10825, XF36_20315.
8. LL-2,6-Diaminoheptanedioate <=> meso-2,6-Diaminoheptanedioate (R02735, EC 5.1.1.7). Catalysed by diaminopimelate epimerase: XF36_05890.
9. meso-2,6-Diaminoheptanedioate => L-Lysine. meso-2,6-Diaminoheptanedioate <=> L-Lysine + CO2 (R00451, EC 4.1.1.20). Catalysed by diaminopimelate decarboxylase: XF36_19495.

[Further reactions]
  2-Oxoadipate <=> L-2-Aminoadipate. L-2-Aminoadipate + 2-Oxoglutarate <=> 2-Oxoadipate + L-Glutamate (R01939, EC 2.6.1.39). Catalysed by 2-aminoadipate transaminase: XF36_25430.
  meso-2,6-Diaminoheptanedioate => UDP-N-acetylmuramoyl-L-alanyl-gamma-D-glutamyl-meso-2,6-diaminopimelate. ATP + UDP-N-acetylmuramoyl-L-alanyl-D-glutamate + meso-2,6-Diaminoheptanedioate <=> ADP + Orthophosphate + UDP-N-acetylmuramoyl-L-alanyl-gamma-D-glutamyl-meso-2,6-diaminopimelate (R02788, EC 6.3.2.13). Catalysed by UDP-N-acetylmuramoyl-L-alanyl-D-glutamate--2,6-diaminopimelate ligase: XF36_15725.
  UDP-N-acetylmuramoyl-L-alanyl-gamma-D-glutamyl-meso-2,6-diaminopimelate => UDP-N-acetylmuramoyl-L-alanyl-D-glutamyl-6-carboxy-L-lysyl-D-alanyl-D-alanine. ATP + UDP-N-acetylmuramoyl-L-alanyl-gamma-D-glutamyl-meso-2,6-diaminopimelate + D-Alanyl-D-alanine <=> ADP + Orthophosphate + UDP-N-acetylmuramoyl-L-alanyl-D-glutamyl-6-carboxy-L-lysyl-D-alanyl-D-alanine (R04617, EC 6.3.2.10). Catalysed by UDP-N-acetylmuramoyl-tripeptide--D-alanyl-D-alanine ligase: XF36_15720.
  L-Homoserine <=> L-Aspartate 4-semialdehyde. L-Homoserine + NAD+ <=> L-Aspartate 4-semialdehyde + NADH + H+ (R01773, EC 1.1.1.3). Catalysed by homoserine dehydrogenase: XF36_19490.
  L-Homoserine <=> L-Aspartate 4-semialdehyde. L-Homoserine + NADP+ <=> L-Aspartate 4-semialdehyde + NADPH + H+ (R01775, EC 1.1.1.3). Catalysed by homoserine dehydrogenase: XF36_19490.

[Compounds on the reference map, across all species]
Acetyl-CoA; 2-Oxoglutarate; L-Lysine; L-Aspartate; L-Homoserine; 2-Oxoadipate; L-Aspartate 4-semialdehyde; N6-(L-1,3-Dicarboxypropyl)-L-lysine; LL-2,6-Diaminoheptanedioate; meso-2,6-Diaminoheptanedioate; L-2-Aminoadipate; (R)-2-Hydroxybutane-1,2,4-tricarboxylate; 4-Phospho-L-aspartate; L-2-Amino-6-oxoheptanedioate; 2,3,4,5-Tetrahydrodipicolinate; (Z)-But-1-ene-1,2,4-tricarboxylate; L-2-Aminoadipate 6-semialdehyde; N6-Acetyl-LL-2,6-diaminoheptanedioate; N-Succinyl-LL-2,6-diaminoheptanedioate; N-Succinyl-2-L-amino-6-oxoheptanedioate; UDP-N-acetylmuramoyl-L-alanyl-gamma-D-glutamyl-meso-2,6-diaminopimelate; UDP-N-acetylmuramoyl-L-alanyl-D-glutamyl-6-carboxy-L-lysyl-D-alanyl-D-alanine; alpha-Aminoadipoyl-S-acyl enzyme; N-Acetyl-L-2-amino-6-oxopimelate; L-2-Aminoadipate adenylate; Homoisocitrate; L-Pyrrolysine; LysW-gamma-L-alpha-aminoadipate; LysW-gamma-L-alpha-aminoadipyl 6-phosphate; LysW-gamma-L-alpha-aminoadipate 6-semialdehyde; LysW-gamma-L-lysine; (2S,4S)-4-Hydroxy-2,3,4,5-tetrahydrodipicolinate; (2R,3R)-3-Methylornithine; (2R,3R)-3-Methylornithinyl-N6-lysine; (2R,3R)-3-Methylglutamyl-5-semialdehyde-N6-lysine

[Modules complete in this genome]
  Lysine biosynthesis, succinyl-DAP pathway, aspartate => lysine (M00016)

[Related pathways]
  Glycolysis / Gluconeogenesis; Citrate cycle (TCA cycle); Alanine, aspartate and glutamate metabolism; Glycine, serine and threonine metabolism; Lysine degradation; Peptidoglycan biosynthesis; Pyruvate metabolism
